One subsystem of mergedModel (LewisLabUCSD/celegans_reconciliation), a genome-scale metabolic model of Caenorhabditis elegans: 4 reactions and 3 genes.

reaction | equation | compartment | EC | gene rule | PMID
(S)-3-Methyl-2-oxopentanoate:[dihydrolipoyllysine-residue (2-methylpropanoyl)transferase]                        lipoyllysine 2-oxidoreductase (decarboxylating, acceptor-2-methylpropanoylating) | (S)-3-Methyl-2-oxopentanoate + [apo BCAA dehydrogenase E2 protein] N6-(lipoyl)lysine → CO2 + lipoamide acyltransferase N6-(S-[2-methylbutanoyl]dihydrolipoyl)lysine | cytosol | - | (bckd-1A) or (bckd-1B) | -
(S)-2-methylbutanoyl-CoA:enzyme N6-(dihydrolipoyl)lysine S-(2-methylbutanoyl)transferase | CoA + lipoamide acyltransferase N6-(S-[2-methylbutanoyl]dihydrolipoyl)lysine → 2-Methylbutanoyl-CoA + [apo BCAA dehydrogenase E2 protein] N6-(dihydrolipoyl)lysine | cytosol | - | dbt-1 | -
(S)-3-Methyl-2-oxopentanoate:[dihydrolipoyllysine-residue (2-methylpropanoyl)transferase]                        lipoyllysine 2-oxidoreductase (decarboxylating, acceptor-2-methylpropanoylating) | (S)-3-Methyl-2-oxopentanoate + [apo BCAA dehydrogenase E2 protein] N6-(lipoyl)lysine → CO2 + lipoamide acyltransferase N6-(S-[2-methylbutanoyl]dihydrolipoyl)lysine | mitochondrion | - | (bckd-1A) or (bckd-1B) | -
(S)-2-methylbutanoyl-CoA:enzyme N6-(dihydrolipoyl)lysine S-(2-methylbutanoyl)transferase | CoA + lipoamide acyltransferase N6-(S-[2-methylbutanoyl]dihydrolipoyl)lysine → 2-Methylbutanoyl-CoA + [apo BCAA dehydrogenase E2 protein] N6-(dihydrolipoyl)lysine | mitochondrion | - | dbt-1 | -

Genes: bckd-1A, bckd-1B, dbt-1

Subsystem: branched-chain alpha-keto acid dehydrogenase complex (for 2-keto-3-methylvalerate)